One subsystem of 1653434.0 (lanl/friendlyNets), a genome-scale metabolic model of Sellimonas intestinalis: 3 reactions and 6 genes.
The model file names no subsystems; reactions are grouped by the subsystem or pathway that their identifiers have in BiGG, VMH, KEGG or MetaCyc, so a group may be only a fragment of its pathway.

1. ATP:glycerol 3-phosphotransferase, EC 2.7.1.30
   ATP + Glycerol => ADP + H+ + Glycerol-3-phosphate  (cytosol)
   Genes: UOX62481.1

2. Glycerol:NAD+ oxidoreductase, EC 1.1.1.-, 1.1.1.1, 1.1.1.21
   NAD + Glycerol <=> NADH + H+ + D-Glyceraldehyde  (cytosol)
   Genes: UOX61713.1 or UOX62561.1

3. D-Glyceraldehyde:NAD+ oxidoreductase, EC 1.2.1.3
   H2O + NAD + D-Glyceraldehyde => Glycerate + NADH + 2 H+  (cytosol)
   Genes: UOX61712.1 or UOX62320.1 or UOX61228.1

Genes: UOX62481.1, UOX61713.1, UOX62561.1, UOX61712.1, UOX62320.1, UOX61228.1

Subsystem: Glycerolipid metabolism